A KEGG organism pathway
Organism: Shewanella baltica OS117 (Prokaryotes > Bacteria > other Gammaproteobacteria > Shewanella)
Derived from the reference map by orthology, which does not show that the pathway is active here.
Only part of this genome's gene assignments is listed here.

## Interactions and regulation (reference wiring, genes placed by orthology)
- Key: -> activation, -| inhibition, => induced expression, =| repressed expression, --- binding, -+- dissociation, ..> indirect effect, -/- lost interaction, ... state change.
- Sbal117_2199 [cheA]/Sbal117_3044 [cheA] -> Sbal117_0610 [cheY]/Sbal117_2198 [cheY]/Sbal117_3046 [cheY]; Sbal117_2204 [cheB]/Sbal117_3043 [cheB]; Sbal117_2730 [cheV] group (Sbal117_2730 [cheV], Sbal117_2936 [cheV], Sbal117_3088 [cheV], Sbal117_3330 [cheV]) (phosphorylation)
- Sbal117_2204 [cheB]/Sbal117_3043 [cheB] -> Sbal117_0177 [mcp] group (Sbal117_0177 [mcp], Sbal117_0259 [mcp], Sbal117_0293 [mcp], Sbal117_0294 [mcp], Sbal117_0376 [mcp], Sbal117_0385 [mcp], Sbal117_0690 [mcp], Sbal117_0782 [mcp], Sbal117_0831 [mcp], Sbal117_0880 [mcp], Sbal117_0966 [mcp], Sbal117_0978 [mcp], Sbal117_1006 [mcp], Sbal117_1037 [mcp], Sbal117_1073 [mcp], Sbal117_1118 [mcp], Sbal117_1185 [mcp], Sbal117_1347 [mcp], Sbal117_1990 [mcp], Sbal117_2194 [mcp], Sbal117_2201 [mcp], Sbal117_2489 [mcp], Sbal117_2495 [mcp], Sbal117_2862 [mcp], Sbal117_2869 [mcp], Sbal117_3116 [mcp], Sbal117_3207 [mcp], Sbal117_3510 [mcp], Sbal117_3516 [mcp], Sbal117_3583 [mcp], Sbal117_3930 [mcp]); Sbal117_0645 [aer]/Sbal117_1339 [aer]/Sbal117_3227 [aer] (demethylation, inhibition)
- Sbal117_0645 [aer]/Sbal117_1339 [aer]/Sbal117_3227 [aer] -> the complex of Sbal117_2200 [cheW]/Sbal117_3039 [cheW]/Sbal117_3040 [cheW] + Sbal117_2199 [cheA]/Sbal117_3044 [cheA]
- Sbal117_0177 [mcp] group -> the complex of Sbal117_2200 [cheW]/Sbal117_3039 [cheW]/Sbal117_3040 [cheW] + Sbal117_2199 [cheA]/Sbal117_3044 [cheA]
- Sbal117_0610 [cheY]/Sbal117_2198 [cheY]/Sbal117_3046 [cheY] ..> the complex of Sbal117_3056 [fliN]/Sbal117_4141 [fliN] + Sbal117_3057 [fliM] + Sbal117_3064 [fliG]/Sbal117_4136 [fliG]
- the complex of Sbal117_3056 [fliN]/Sbal117_4141 [fliN] + Sbal117_3057 [fliM] + Sbal117_3064 [fliG]/Sbal117_4136 [fliG] ..> the complex of Sbal117_1467 [motA] + Sbal117_1468 [motB]/Sbal117_4105 [motB]
- Sbal117_2203 [cheD] -> Sbal117_0177 [mcp] group; Sbal117_0645 [aer]/Sbal117_1339 [aer]/Sbal117_3227 [aer]
- Sbal117_2202 [cheR]/Sbal117_3087 [cheR] -> Sbal117_0177 [mcp] group; Sbal117_0645 [aer]/Sbal117_1339 [aer]/Sbal117_3227 [aer] (methylation, inhibition)
- Sbal117_3045 [cheZ] -| Sbal117_0610 [cheY]/Sbal117_2198 [cheY]/Sbal117_3046 [cheY] (dephosphorylation)
- Sbal117_3786 [cheX] -| Sbal117_0610 [cheY]/Sbal117_2198 [cheY]/Sbal117_3046 [cheY] (dephosphorylation)
- Sbal117_3056 [fliN]/Sbal117_4141 [fliN] -| Sbal117_0610 [cheY]/Sbal117_2198 [cheY]/Sbal117_3046 [cheY] (dephosphorylation)

## Genes
- Sbal117_2202: MCP methyltransferase, CheR-type [K00575; EC 2.1.1.80]
- Sbal117_3087: MCP methyltransferase, CheR-type [K00575; EC 2.1.1.80]
- Sbal117_3064: flagellar motor switch protein FliG [K02410]
- Sbal117_4136: flagellar motor switch protein FliG [K02410]
- Sbal117_3057: flagellar motor switch protein FliM [K02416]
- Sbal117_3056: flagellar motor switch protein FliN [K02417]
- Sbal117_4141: surface presentation of antigens (SPOA) protein [K02417]
- Sbal117_1467: MotA/TolQ/ExbB proton channel [K02556]
- Sbal117_1468: OmpA/MotB domain protein [K02557]
- Sbal117_4105: OmpA/MotB domain protein [K02557]
- Sbal117_0177: methyl-accepting chemotaxis sensory transducer [K03406]
- Sbal117_0259: methyl-accepting chemotaxis sensory transducer [K03406]
- Sbal117_0293: methyl-accepting chemotaxis sensory transducer with Cache sensor [K03406]
- Sbal117_0294: methyl-accepting chemotaxis sensory transducer with Cache sensor [K03406]
- Sbal117_0376: methyl-accepting chemotaxis sensory transducer [K03406]
- Sbal117_0385: methyl-accepting chemotaxis sensory transducer with Cache sensor [K03406]
- Sbal117_0690: methyl-accepting chemotaxis sensory transducer with Pas/Pac sensor [K03406]
- Sbal117_0782: methyl-accepting chemotaxis sensory transducer with Cache sensor [K03406]
- Sbal117_0831: methyl-accepting chemotaxis sensory transducer [K03406]
- Sbal117_0880: methyl-accepting chemotaxis sensory transducer [K03406]
- Sbal117_0966: methyl-accepting chemotaxis sensory transducer with Cache sensor [K03406]
- Sbal117_0978: methyl-accepting chemotaxis sensory transducer with Cache sensor [K03406]
- Sbal117_1006: methyl-accepting chemotaxis sensory transducer [K03406]
- Sbal117_1037: methyl-accepting chemotaxis sensory transducer [K03406]
- Sbal117_1073: methyl-accepting chemotaxis sensory transducer [K03406]
- Sbal117_1118: methyl-accepting chemotaxis sensory transducer [K03406]
- Sbal117_1185: methyl-accepting chemotaxis sensory transducer [K03406]
- Sbal117_1347: methyl-accepting chemotaxis sensory transducer [K03406]
- Sbal117_1990: methyl-accepting chemotaxis sensory transducer [K03406]
- Sbal117_2194: methyl-accepting chemotaxis sensory transducer [K03406]
- Sbal117_2201: methyl-accepting chemotaxis sensory transducer with Pas/Pac sensor [K03406]
- Sbal117_2489: methyl-accepting chemotaxis sensory transducer with Cache sensor [K03406]
- Sbal117_2495: methyl-accepting chemotaxis sensory transducer with Cache sensor [K03406]
- Sbal117_2862: methyl-accepting chemotaxis sensory transducer [K03406]
- Sbal117_2869: methyl-accepting chemotaxis sensory transducer [K03406]
- Sbal117_3116: methyl-accepting chemotaxis sensory transducer [K03406]
- Sbal117_3207: methyl-accepting chemotaxis sensory transducer [K03406]
- Sbal117_3510: methyl-accepting chemotaxis sensory transducer with Pas/Pac sensor [K03406]
- Sbal117_3516: methyl-accepting chemotaxis sensory transducer with Pas/Pac sensor [K03406]
- Sbal117_3583: methyl-accepting chemotaxis sensory transducer [K03406]
- Sbal117_3930: methyl-accepting chemotaxis sensory transducer [K03406]
- Sbal117_2199: CheA signal transduction histidine kinase [K03407; EC 2.7.13.3]
- Sbal117_3044: CheA signal transduction histidine kinase [K03407; EC 2.7.13.3]
- Sbal117_2200: CheW protein [K03408]
- Sbal117_3039: CheW protein [K03408]
- Sbal117_3040: CheW domain protein [K03408]
- Sbal117_3786: CheC domain protein [K03409]
- Sbal117_2203: CheD [K03411; EC 3.5.1.44]
- Sbal117_2204: response regulator receiver modulated CheB methylesterase [K03412; EC 3.1.1.61, 3.5.1.44]
- Sbal117_3043: response regulator receiver modulated CheB methylesterase [K03412; EC 3.1.1.61, 3.5.1.44]
- Sbal117_0610: response regulator receiver protein [K03413]
- Sbal117_2198: response regulator receiver protein [K03413]
- Sbal117_3046: response regulator receiver protein [K03413]
- Sbal117_3045: chemotaxis phosphatase, CheZ [K03414]
- Sbal117_2730: response regulator receiver modulated CheW protein [K03415]
- Sbal117_2936: response regulator receiver modulated CheW protein [K03415]
- Sbal117_3088: response regulator receiver modulated CheW protein [K03415]
- Sbal117_3330: response regulator receiver modulated CheW protein [K03415]
- Sbal117_0645: methyl-accepting chemotaxis sensory transducer with Pas/Pac sensor [K03776]
- Sbal117_1339: methyl-accepting chemotaxis sensory transducer with Pas/Pac sensor [K03776]
- Sbal117_3227: methyl-accepting chemotaxis sensory transducer with Pas/Pac sensor [K03776]

Name of this pathway: Bacterial chemotaxis - Shewanella baltica OS117
KEGG pathway sbs02030
Class: Cellular Processes > Cell motility

Chemotaxis is the process by which cells sense chemical gradients in their environment and then move towards more favorable conditions. In chemotaxis, events at the receptors control autophosphorylation of the CheA histidine kinase, and the phosphohistidine is the substrate for the response regulator CheY, which catalyzes the transfer of the phosphoryl group to a conserved aspartate. The resulting CheY-P can interact with the switch mechanism in the motor. This interaction causes a change in behavior, such as in direction or speed of rotation of flagella.
